One subsystem of iNJ661_biomass9_plus_vitamins_0.052 (SBRG/MetPath), a genome-scale metabolic model of Mycobacterium tuberculosis H37Rv: 41 reactions and 19 genes.

1. carbamoyl phosphate synthase glutamine hydrolysing, EC 6.3.5.5
   2 ATP + L Glutamine + H2O + Bicarbonate → 2 ADP + Carbamoyl phosphate + L Glutamate + 2 H + Phosphate  (cytosol)
   Genes: carA [Rv1383]

2. aspartate carbamoyltransferase, EC 2.1.3.2
   L Aspartate + Carbamoyl phosphate → N Carbamoyl L aspartate + H + Phosphate  (cytosol)
   Genes: pyrB [Rv1380]

3. dihydroorotase, EC 3.5.2.3
   S Dihydroorotate + H2O ⇌ N Carbamoyl L aspartate + H  (cytosol)
   Genes: pyrC [Rv1381]

4. cytidylate kinase CMP, EC 2.7.4.14
   ATP + CMP ⇌ ADP + CDP  (cytosol)
   Genes: cmk [Rv1712]

5. nucleoside diphosphate kinase ATPCDP, EC 2.7.4.6
   ATP + CDP ⇌ ADP + CTP  (cytosol)
   Genes: ndkA [Rv2445c]

6. dCTP deaminase, EC 3.5.4.13
   CTP + H + H2O → Ammonium + UTP  (cytosol)
   Genes: dcd [Rv0321]

7. CTP synthase NH3, EC 6.3.4.2
   ATP + Ammonium + UTP → ADP + CTP + 2 H + Phosphate  (cytosol)
   Genes: pyrG [Rv1699]

8. Nucleoside triphosphate pyrophosphorylase ctp, EC 3.6.1.65, 3.6.1.8, 3.6.1.9
   CTP + H2O → CMP + H + Diphosphate  (cytosol)

9. CTP synthase glutamine, EC 6.3.4.2
   ATP + L Glutamine + H2O + UTP → ADP + CTP + L Glutamate + 2 H + Phosphate  (cytosol)
   Genes: pyrG [Rv1699]

10. nucleoside diphosphate kinase ATPUDP, EC 2.7.4.6
   ATP + UDP ⇌ ADP + UTP  (cytosol)
   Genes: ndkA [Rv2445c]

11. ribonucleoside triphosphate reductase UTP, EC 1.17.4.2
   Reduced thioredoxin + UTP → dUTP + H2O + Oxidized thioredoxin  (cytosol)

12. dUTP diphosphatase, EC 3.6.1.23
   dUTP + H2O → dUMP + H + Diphosphate  (cytosol)
   Genes: dut [Rv2697c]

13. 5 nucleotidase dUMP, EC 3.1.3.5
   dUMP + H2O → Deoxyuridine + Phosphate  (cytosol)

14. deoxyuridine kinase ATPDeoxyuridine, EC 2.7.1.145, 2.7.1.21
   ATP + Deoxyuridine → ADP + dUMP + H  (cytosol)

15. thymidylate synthase, EC 2.1.1.45
   dUMP + 5 10 Methylenetetrahydrofolate → 7 8 Dihydrofolate + dTMP  (cytosol)
   Genes: thyX [Rv2754c] or thyA [Rv2764c]

16. dTMP kinase, EC 2.7.4.9
   ATP + dTMP ⇌ ADP + dTDP  (cytosol)
   Genes: tmk [Rv3247c]

17. nucleoside diphosphate kinase ATPdTDP, EC 2.7.4.6
   ATP + dTDP ⇌ ADP + dTTP  (cytosol)
   Genes: ndkA [Rv2445c]

18. uridylate kinase dUMP, EC 2.7.4.13, 2.7.4.4, 2.7.4.9
   ATP + dUMP ⇌ ADP + dUDP  (cytosol)

19. nucleoside diphosphate kinase ATPdUDP, EC 2.7.4.6
   ATP + dUDP ⇌ ADP + dUTP  (cytosol)
   Genes: ndkA [Rv2445c]

20. deoxyuridine phosphorylase, EC 2.4.2.1, 2.4.2.2, 2.4.2.3
   Deoxyuridine + Phosphate ⇌ 2 Deoxy D ribose 1 phosphate + Uracil  (cytosol)

21. uracil phosphoribosyltransferase, EC 2.4.2.9
   5 Phospho alpha D ribose 1 diphosphate + Uracil → Diphosphate + UMP  (cytosol)
   Genes: upp [Rv3309c]

22. 5 nucleotidase UMP, EC 3.1.3.5
   H2O + UMP → Phosphate + Uridine  (cytosol)

23. uridine kinase GTPUridine, EC 2.7.1.48
   GTP + Uridine → GDP + H + UMP  (cytosol)

24. UMP kinase, EC 2.7.4.14
   ATP + UMP ⇌ ADP + UDP  (cytosol)
   Genes: cmk [Rv1712]

25. yUMP synthetase, EC 4.2.1.70
   alpha D Ribose 5 phosphate + Uracil ⇌ H2O + Pseudouridine 5 phosphate  (cytosol)
   Genes: truB [Rv2793c] and truA [Rv3455c]

26. thioredoxin reductase NADPH, EC 1.8.1.9
   H + Nicotinamide adenine dinucleotide phosphate reduced + Oxidized thioredoxin → NADP+ + Reduced thioredoxin  (cytosol)
   Genes: trxB2 [Rv3913]

27. cytidylate kinase dCMP, EC 2.7.4.14
   ATP + dCMP ⇌ ADP + dCDP  (cytosol)
   Genes: cmk [Rv1712]

28. nucleoside diphosphate kinase ATPdCDP, EC 2.7.4.6
   ATP + dCDP ⇌ ADP + dCTP  (cytosol)
   Genes: ndkA [Rv2445c]

29. dCTP deaminase, EC 3.5.4.13
   dCTP + H + H2O → dUTP + Ammonium  (cytosol)
   Genes: dcd [Rv0321]

30. deoxycytidine deaminase, EC 3.5.4.14
   Deoxycytidine + H + H2O → Deoxyuridine + Ammonium  (cytosol)

31. dihydoorotic acid dehydrogenase quinone8, EC 1.3.3.1
   S Dihydroorotate + Ubiquinone 8 → Orotate + Ubiquinol 8  (cytosol)
   Genes: pyrD [Rv2139]

32. dihydroorotic acid dehydrogenase menaquinone 6, EC 1.3.3.1
   S Dihydroorotate + Menaquinone 6 ⇌ Menaquinol 6 + Orotate  (cytosol)
   Genes: pyrD [Rv2139]

33. orotate phosphoribosyltransferase, EC 2.4.2.10
   Orotidine 5 phosphate + Diphosphate ⇌ Orotate + 5 Phospho alpha D ribose 1 diphosphate  (cytosol)
   Genes: pyrE [Rv0382c]

34. dihydroorotic acid menaquinone 8, EC 1.3.3.1
   S Dihydroorotate + Menaquinone 8 → Menaquinol 8 + Orotate  (cytosol)
   Genes: pyrD [Rv2139]

35. nucleoside diphosphate kinase ATPGDP, EC 2.7.4.6
   ATP + GDP ⇌ ADP + GTP  (cytosol)
   Genes: ndkA [Rv2445c]

36. nucleoside diphosphate kinase ATPdGDP, EC 2.7.4.6
   ATP + dGDP ⇌ ADP + dGTP  (cytosol)
   Genes: ndkA [Rv2445c]

37. nucleoside diphosphate kinase ATPdADP, EC 2.7.4.6
   ATP + dADP ⇌ ADP + dATP  (cytosol)
   Genes: ndkA [Rv2445c]

38. nucleoside diphosphate kinase ATPIDP, EC 2.7.4.6
   ATP + IDP ⇌ ADP + ITP  (cytosol)
   Genes: ndkA [Rv2445c]

39. 5 nucleotidase CMP, EC 3.1.3.5
   CMP + H2O → Cytidine + Phosphate  (cytosol)

40. cytidine deaminase, EC 3.5.4.5
   Cytidine + H + H2O → Ammonium + Uridine  (cytosol)
   Genes: cdd [Rv3315c]

41. orotidine 5 phosphate decarboxylase, EC 4.1.1.23
   H + Orotidine 5 phosphate → CO2 + UMP  (cytosol)
   Genes: pyrF [Rv1385]

Genes: pyrB, carA, pyrG, cdd, cmk, dcd, pyrD, pyrC, tmk, dut, ndkA, pyrF, pyrE, thyX, thyA, trxB2, upp, truB, truA

Subsystem: Pyrimidine Metabolism